One subsystem of EMBL GEMs Prevotella disiens JCM 6334 ATCC 29426, a genome-scale metabolic model of Prevotella disiens JCM 6334 ATCC 29426: 7 reactions and 8 genes.
The model file names no subsystems; reactions are grouped by the subsystem or pathway that their identifiers have in BiGG, VMH, KEGG or MetaCyc, so a group may be only a fragment of its pathway.

reaction | equation | compartment | EC | gene rule | PMID
Alanyl aminopeptidase (cys-gly) | Cys-Gly + H2O => L-Cysteine + Glycine | cytosol | 3.4.13.18 | DYI03_RS08180 | -
Sulfate adenyltransferase | ATP + GTP + H2O + Sulfate => Adenosine 5'-phosphosulfate + GDP + Phosphate + Diphosphate | cytosol | 2.7.7.4 | tuf | -
Adenylyl-sulfate kinase | Adenosine 5'-phosphosulfate + ATP => ADP + H+ + 3'-Phosphoadenylyl sulfate | cytosol | 2.7.1.25 | WP_081686621.1 | -
Phosphoadenylyl-sulfate reductase (thioredoxin) | 3'-Phosphoadenylyl sulfate + Reduced thioredoxin => 2 H+ + Adenosine 3',5'-bisphosphate + Sulfite + Oxidized thioredoxin | cytosol | 1.8.4.8 | DYI03_RS03380 | -
3',5'-bisphosphate nucleotidase | H2O + Adenosine 3',5'-bisphosphate => AMP + Phosphate | cytosol | 3.1.3.7 | surE | -
Serine O-acetyltransferase | Acetyl-CoA + L-Serine <=> O-Acetyl-L-serine + CoA | cytosol | 2.3.1.30 | DYI03_RS06505 or DYI03_RS01505 | -
O-acetyl-L-serine sulfhydrylase | O-Acetyl-L-serine + Thiosulfate => Acetate + S-Sulfo-L-cysteine | cytosol | 2.5.1.47 | rho | -

Subsystem: Cysteine Metabolism